Cardiolipin Biosynthesis CL(i-12:0/14:0/15:0/i-19:0) (SMP0230935)

Organism: Homo sapiens
Category: Metabolite Pathway / Metabolic

Description
Cardiolipin (CL) is an important component of the inner mitochondrial membrane where it constitutes about 20% of the total lipid composition. It is essential for the optimal function of numerous enzymes that are involved in mitochondrial energy metabolism (Wikipedia). Cardiolipin biosynthesis occurs mainly in the mitochondria, but there also exists an alternative synthesis route for CDP-diacylglycerol that takes place in the endoplasmic reticulum. This second route may supplement this pathway. All membrane-localized enzymes are coloured dark green in the image. First, dihydroxyacetone phosphate (or glycerone phosphate) from glycolysis is used by the cytosolic enzyme glycerol-3-phosphate dehydrogenase [NAD(+)] to synthesize sn-glycerol 3-phosphate. Second, the mitochondrial outer membrane enzyme glycerol-3-phosphate acyltransferase esterifies an acyl-group to the sn-1 position of sn-glycerol 3-phosphate to form 1-acyl-sn-glycerol 3-phosphate (lysophosphatidic acid or LPA). Third, the enzyme 1-acyl-sn-glycerol-3-phosphate acyltransferase converts LPA into phosphatidic acid (PA or 1,2-diacyl-sn-glycerol 3-phosphate) by esterifying an acyl-group to the sn-2 position of the glycerol backbone. PA is then transferred to the inner mitochondrial membrane to continue cardiolipin synthesis. Fourth, magnesium-dependent phosphatidate cytidylyltransferase catalyzes the conversion of PA into CDP-diacylglycerol. Fifth, CDP-diacylglycerol--glycerol-3-phosphate 3-phosphatidyltransferase synthesizes phosphatidylglycerophosphate (PGP). Sixth, phosphatidylglycerophosphatase and protein-tyrosine phosphatase dephosphorylates PGP to form phosphatidylglycerol (PG). Last, cardiolipin synthase catalyzes the synthesis of cardiolipin by transferring a phosphatidyl group from a second CDP-diacylglycerol to PG. It requires a divalent metal cation cofactor.

Proteins
Glycerol-3-phosphate dehydrogenase [NAD(+)], cytoplasmic (GPD1, P21695); 1-Acyl-sn-glycerol-3-phosphate acyltransferase epsilon (AGPAT5, Q9NUQ2); Phosphatidate cytidylyltransferase 2 (CDS2, O95674); CDP-diacylglycerol--glycerol-3-phosphate 3-phosphatidyltransferase, mitochondrial (PGS1, Q32NB8); Phosphatidylglycerophosphatase and protein-tyrosine phosphatase 1 (PTPMT1, Q8WUK0); Cardiolipin synthase (CRLS1, Q9UJA2); Glycerol-3-phosphate acyltransferase

Genes in the diagram
GPAM

Metabolites
Coenzyme A; Cytidine monophosphate; Cytidine triphosphate; Dihydroxyacetone phosphate; Glycerol 3-phosphate; Hydrogen Ion; Isododecanoyl-CoA; LysoPA(i-12:0/0:0); NAD; NADH; PG(16:0/16:0); Phosphate; Pyrophosphate; Tetradecanoyl-CoA ; Water

Reactions among these elements
1. Dihydroxyacetone phosphate + NADH => Glycerol 3-phosphate + NAD; catalysed by Glycerol-3-phosphate dehydrogenase [NAD(+)], cytoplasmic (GPD1)
2. Isododecanoyl-CoA + Glycerol 3-phosphate => Coenzyme A + LysoPA(i-12:0/0:0); catalysed by Glycerol-3-phosphate acyltransferase (GPAM)

References
PMID 16678169, PMID 21173190, PMID 22409430, PMID 16460752, PMID 24549054, PMID 7772607, PMID 14702039, PMID 17974005